A KEGG organism pathway
Organism: Mycoplasma suis KI3806 (Prokaryotes > Bacteria > Mycoplasmatota > Mycoplasma)
Genes are placed on KEGG's reference pathway by orthology. The organism may not use every step.
Only part of this genome's gene assignments is listed here.

Reactions
- 2-Hydroxybutanoic acid <=> 2-Oxobutanoate. 2-Hydroxybutanoic acid + NAD+ <=> 2-Oxobutanoate + NADH + H+ (R01000, EC 1.1.1.27). Catalysed by L-lactate dehydrogenase: ldh (MSUIS_02480).

Name of this pathway: Propanoate metabolism - Mycoplasma suis KI3806
KEGG pathway msk00640
Class: Metabolism > Carbohydrate metabolism
